Pantothenate and CoA Biosynthesis in Saccharomyces cerevisiae S288C
Subsystem of Saccharomyces cerevisiae S288c (NBISweden/workshop_omics_integration), a genome-scale metabolic model of Saccharomyces cerevisiae S288C. It holds 21 reactions and 14 genes.

1. Acyl carrier protein synthase  mitochondrial (ACPSm), EC 3, 3.6.1.-
   CoA + H2O => 2 H+ + Pantetheine 4'-phosphate + Adenosine 3',5'-bisphosphate  (mitochondria)
   Genes: PPT2

2. Panthetheine phosphate adenylyltransferase (PTPATim), EC 2.7.7.3
   ATP + H+ + Pantetheine 4'-phosphate => Dephospho-CoA + Diphosphate  (mitochondria)

3. Dephospho CoA kinase  mitochondrial (DPCOAKm), EC 2.7.1.24
   ATP + Dephospho-CoA => ADP + CoA + H+  (mitochondria)

4. Adenosylmethionine-8-amino-7-oxononanoate transaminase (AMAOTr), EC 2.6.1.62
   8-Amino-7-oxononanoate + S-Adenosyl-L-methionine <=> S-Adenosyl-4-methylthio-2-oxobutanoate + 7,8-Diaminononanoate  (cytosol)
   Genes: BIO3

5. Dethiobiotin synthase (DBTS), EC 6.3.3.3
   ATP + CO2 + 7,8-Diaminononanoate <=> ADP + Dethiobiotin + 3 H+ + Phosphate  (cytosol)
   Genes: BIO4

6. Biotin synthase (BTSr), EC 2.8.1.6
   Dethiobiotin + Sulfur <=> Biotin + 2 H+  (cytosol)
   Genes: BIO2

7. Biotin acetyl CoA carboxylase ligase (BACCL), EC 6.2.1.11, 6.3.4.10, 6.3.4.11
   ATP + Biotin + H+ => Biotinyl 5 AMP + Diphosphate  (cytosol)
   Genes: BPL1

8. CoA hydrolase  peroxisomal (COAHLp), EC 3, 3.6.1.-
   CoA + H2O => 2 H+ + Pantetheine 4'-phosphate + Adenosine 3',5'-bisphosphate  (peroxisome/glyoxysome)
   Genes: PCD1

9. 2 dehydropantoate 2 reductase  mitochondrial (DPRm), EC 1.1.1.169
   2-Dehydropantoate + H+ + NADPH => NADP+ + (R)-Pantoate  (mitochondria)
   Genes: ILV5

10. 3-methyl-2-oxobutanoate hydroxymethyltransferase (MOHMT), EC 2.1.2.11
   3-Methyl-2-oxobutanoate + H2O + 5,10-Methylenetetrahydrofolate => 2-Dehydropantoate + 5,6,7,8-Tetrahydrofolate  (cytosol)
   Genes: ECM31

11. 2-dehydropantoate 2-reductase (DPR), EC 1.1.1.169
   2-Dehydropantoate + H+ + NADPH => NADP+ + (R)-Pantoate  (cytosol)
   Genes: PAN5

12. Pantothenate synthase (PANTS), EC 6.3.2.1
   Beta-Alanine + ATP + (R)-Pantoate => AMP + H+ + (R)-Pantothenate + Diphosphate  (cytosol)
   Genes: PAN6

13. Pantothenate kinase (PNTK), EC 2.7.1.33
   ATP + (R)-Pantothenate => D-4'-Phosphopantothenate + ADP + H+  (cytosol)
   Genes: CAB1

14. Phosphopantothenate-cysteine ligase (PPNCL2), EC 6.3.2.5
   D-4'-Phosphopantothenate + CTP + L-Cysteine => N-((R)-4-Phosphopantothenoyl)-L-cysteine + CMP + H+ + Diphosphate  (cytosol)

15. Phosphopantothenoylcysteine decarboxylase (PPCDC), EC 4.1.1.36
   N-((R)-4-Phosphopantothenoyl)-L-cysteine + H+ => CO2 + Pantetheine 4'-phosphate  (cytosol)

16. Pantetheine-phosphate adenylyltransferase (PTPATi), EC 2.7.7.3
   ATP + H+ + Pantetheine 4'-phosphate => Dephospho-CoA + Diphosphate  (cytosol)

17. Dephospho-CoA kinase (DPCOAK), EC 2.7.1.24
   ATP + Dephospho-CoA => ADP + CoA + H+  (cytosol)

18. Poylamine oxidase (POLYAO2), EC 1.5.3.16
   N1 Acetylspermine + H2O + O2 => N1-Acetylspermidine + 3 Aminopropanal + Hydrogen peroxide  (cytosol)
   Genes: FMS1

19. Polyamine oxidase (POLYAO)
   N1-Acetylspermidine + H2O + O2 => 3 Aminopropanal + N Acetylputrescine + Hydrogen peroxide  (cytosol)
   Genes: FMS1

20. Aldehyde dehydrogenase  3 aminopropanal  NAD (ALDD22x), EC 1.2.1, 1.2.1.19, 1.2.1.3
   3 Aminopropanal + H2O + NAD+ => Beta-Alanine + 2 H+ + NADH  (cytosol)
   Genes: ALD2 or ALD3

21. Poylamine oxidase (POLYAO3), EC 1.5.3.16, 1.5.3.17
   H2O + O2 + Spermine => 3 Aminopropanal + Hydrogen peroxide + Spermidine  (cytosol)
   Genes: FMS1